A KEGG organism pathway
Organism: Wolbachia endosymbiont of Drosophila santomea (Prokaryotes > Bacteria > Alphaproteobacteria > Wolbachia)
The steps and any description are KEGG's general ones. This genome's genes are matched to them by orthology.
Only part of this genome's gene assignments is listed here.

[Genes]
* dnaK (wSan_06720): molecular chaperone DnaK [K04043]
* groEL (wSan_02290): 60 kDa chaperonin [K04077; EC 5.6.1.7]
* htpG (wSan_12000): molecular chaperone HtpG [K04079]

This pathway is Integrated stress response (ISR) signaling pathway - Wolbachia endosymbiont of Drosophila santomea.
KEGG pathway wer04156
Class: Cellular Processes > Cell growth and death
